AGORA2 Escherichia coli 96 0427: Taurine and hypotaurine metabolism
Organism: Escherichia coli 96 0427
3 reactions and 7 genes.

1. 3-Sulfoalanine Carboxy-Lyase (LCYSTCBOXL), EC 4.1.1.15, 4.1.1.29
   L-cysteate(1-) + H+ → CO2 + Taurine  (cytosol)
   Genes: WP_001295380.1 or WP_000978640.1

2. L-arginine:taurine amidinotransferase (TAUAT)
   L-arginine + Taurine ⇌ Ornithine + Taurocyamine  (cytosol)
   Genes: BB96_RS09565 or BB96_RS02235 or BB96_RS19990 or BB96_RS00070

3. Hypotaurine:NAD+ Oxidoreductase (r0381)
   H2O + Hypotaurine + NAD+ ⇌ H+ + NADH + Taurine  (cytosol)
   Genes: WP_000160811.1

Genes: WP_001295380.1, WP_000978640.1, BB96_RS09565, BB96_RS02235, BB96_RS19990, BB96_RS00070, WP_000160811.1